Pathway: Biosynthesis of secondary metabolites - Fastidiosipila sanguinis
KEGG pathway fsa01110
Organism: Fastidiosipila sanguinis (Prokaryotes > Bacteria > Clostridia > Fastidiosipila)
Projected from a reference pathway through KEGG orthologs, so not all of it need apply to this organism.
Class: Pathway map

## Cysteine biosynthesis, serine => cysteine (module M00021, complete in this genome)
1. L-Serine <=> O-Acetyl-L-serine. L-Serine + Acetyl-CoA <=> O-Acetyl-L-serine + CoA (R00586, EC 2.3.1.30). Catalysed by serine O-acetyltransferase: C5Q98_00150.
2. O-Acetyl-L-serine + Hydrogen sulfide <=> L-Cysteine. O-Acetyl-L-serine + Hydrogen sulfide <=> L-Cysteine + Acetate (R00897, EC 2.5.1.47). Catalysed by cysteine synthase: cysK (C5Q98_00145).

## C5 isoprenoid biosynthesis, mevalonate pathway (module M00095, partly present)
1. Acetyl-CoA <=> Acetoacetyl-CoA. Reaction R00238. No gene is listed for this step.
2. Acetoacetyl-CoA + Acetyl-CoA <=> (S)-3-Hydroxy-3-methylglutaryl-CoA. Reaction R01978. No gene is listed for this step.
3. (S)-3-Hydroxy-3-methylglutaryl-CoA <=> (R)-Mevalonate. Reaction R02082. No gene is listed for this step.
4. (R)-Mevalonate <=> (R)-5-Phosphomevalonate. ATP + (R)-Mevalonate <=> ADP + (R)-5-Phosphomevalonate (R02245, EC 2.7.1.36). Catalysed by mevalonate kinase: mvk (C5Q98_02160).
5. (R)-5-Phosphomevalonate <=> (R)-5-Diphosphomevalonate. ATP + (R)-5-Phosphomevalonate <=> ADP + (R)-5-Diphosphomevalonate (R03245, EC 2.7.4.2). Catalysed by phosphomevalonate kinase: C5Q98_02150.
6. (R)-5-Diphosphomevalonate <=> Isopentenyl diphosphate. ATP + (R)-5-Diphosphomevalonate <=> ADP + Orthophosphate + Isopentenyl diphosphate + CO2 (R01121, EC 4.1.1.33). Catalysed by diphosphomevalonate decarboxylase: mvaD (C5Q98_02155).
7. Isopentenyl diphosphate <=> Dimethylallyl diphosphate (R01123, EC 5.3.3.2). Catalysed by isopentenyl-diphosphate Delta-isomerase: C5Q98_02145.

## Trehalose biosynthesis, D-glucose-1P => trehalose (module M00565, partly present)
1. D-Glucose 1-phosphate <=> ADP-glucose. ATP + D-Glucose 1-phosphate <=> Diphosphate + ADP-glucose (R00948, EC 2.7.7.27). Catalysed by glucose-1-phosphate adenylyltransferase: C5Q98_02185, glgD (C5Q98_02190).
2. ADP-glucose <=> Amylose. ADP-glucose + Amylose <=> ADP + Amylose (R02421, EC 2.4.1.21). Catalysed by starch synthase: C5Q98_02195.
3. Amylose <=> Starch (R02110, EC 2.4.1.18). Catalysed by 1,4-alpha-glucan branching enzyme: C5Q98_02180, C5Q98_02500.
4. Starch <=> Maltodextrin. Starch + n H2O <=> (n+1) Maltodextrin (R11261, EC 3.2.1.68). Catalysed by isoamylase: C5Q98_00665.
5. Maltodextrin <=> 1-alpha-D-[(1->4)-alpha-D-Glucosyl](n-1)-alpha-D-glucopyranoside. Reaction R01824. No gene is listed for this step.
6. 1-alpha-D-[(1->4)-alpha-D-Glucosyl](n-1)-alpha-D-glucopyranoside <=> alpha,alpha-Trehalose. Reaction R11256. No gene is listed for this step.

## Further reactions
* L-Glutamate <=> L-Glutamyl-tRNA(Glu). tRNA(Glu) + L-Glutamate + ATP <=> L-Glutamyl-tRNA(Glu) + Diphosphate + AMP (R05578, EC 6.1.1.17). Catalysed by glutamyl-tRNA synthetase: C5Q98_03685.
* 2-Phosphoglycolate <=> Glycolate. 2-Phosphoglycolate + H2O <=> Glycolate + Orthophosphate (R01334, EC 3.1.3.18). Catalysed by phosphoglycolate phosphatase: C5Q98_00935.
* D-Fructose 6-phosphate <=> D-Mannose 6-phosphate. D-Mannose 6-phosphate <=> D-Fructose 6-phosphate (R00772, EC 5.3.1.8). Catalysed by mannose-6-phosphate isomerase: C5Q98_06605.
* Anthraniloyl-CoA <=> 2-Methylquinolin-4-ol. Anthraniloyl-CoA + 2 Malonyl-CoA <=> 2-Methylquinolin-4-ol + 3 CO2 + 3 CoA (R12049, EC 2.3.1.-). Catalysed by acyl carrier protein: acpP (C5Q98_02450), C5Q98_04385.
* Indoleglycerol phosphate <=> Indole. Indoleglycerol phosphate <=> Indole + D-Glyceraldehyde 3-phosphate (R02340, EC 4.2.1.20). Catalysed by tryptophan synthase beta chain: trpB (C5Q98_00345).
* L-Methionine <=> S-Adenosyl-L-methionine. Orthophosphate + Diphosphate + S-Adenosyl-L-methionine <=> ATP + L-Methionine + H2O (R00177, EC 2.5.1.6). Catalysed by S-adenosylmethionine synthetase: C5Q98_05155.
* Indoleglycerol phosphate <=> L-Tryptophan. L-Serine + Indoleglycerol phosphate <=> L-Tryptophan + D-Glyceraldehyde 3-phosphate + H2O (R02722, EC 4.2.1.20). Catalysed by tryptophan synthase beta chain: trpB.
* O-Phospho-L-homoserine <=> L-Threonine. O-Phospho-L-homoserine + H2O <=> L-Threonine + Orthophosphate (R01466, EC 4.2.3.1). Catalysed by threonine synthase: C5Q98_00890.
* Chorismate <=> Prephenate (R01715, EC 5.4.99.5). Catalysed by chorismate mutase: C5Q98_02225.
* trans,trans-Farnesyl diphosphate <=> di-trans,poly-cis-Undecaprenyl diphosphate. trans,trans-Farnesyl diphosphate + 8 Isopentenyl diphosphate <=> di-trans,poly-cis-Undecaprenyl diphosphate + 8 Diphosphate (R06447, EC 2.5.1.31). Catalysed by undecaprenyl diphosphate synthase: C5Q98_02560.
* cis-beta-D-Glucosyl-2-hydroxycinnamate <=> cis-2-Hydroxycinnamate. cis-beta-D-Glucosyl-2-hydroxycinnamate + H2O <=> cis-2-Hydroxycinnamate + D-Glucose (R04998, EC 3.2.1.21). Catalysed by beta-glucosidase: C5Q98_00250, C5Q98_05595, C5Q98_06895.
* Pyruvate <=> Phosphoenolpyruvate. ATP + Pyruvate <=> ADP + Phosphoenolpyruvate (R00200, EC 2.7.1.40). Catalysed by pyruvate kinase: pyk (C5Q98_03715).
* Oxaloacetate <=> Phosphoenolpyruvate. GTP + Oxaloacetate <=> GDP + Phosphoenolpyruvate + CO2 (R00431, EC 4.1.1.32). Catalysed by phosphoenolpyruvate carboxykinase (GTP): C5Q98_02835.
* Oxaloacetate <=> Phosphoenolpyruvate. ITP + Oxaloacetate <=> IDP + Phosphoenolpyruvate + CO2 (R00726, EC 4.1.1.32). Catalysed by phosphoenolpyruvate carboxykinase (GTP): C5Q98_02835.
* Dimethylallyl diphosphate <=> tRNA containing 6-isopentenyladenosine. Dimethylallyl diphosphate + tRNA adenine <=> Diphosphate + tRNA containing 6-isopentenyladenosine (R01122, EC 2.5.1.75). Catalysed by tRNA dimethylallyltransferase: C5Q98_02300.
* 3-Phospho-D-glycerate <=> 3-Phospho-D-glyceroyl phosphate. ATP + 3-Phospho-D-glycerate <=> ADP + 3-Phospho-D-glyceroyl phosphate (R01512, EC 2.7.2.3). Catalysed by phosphoglycerate kinase: C5Q98_07450.
* L-Cystathionine <=> L-Homocysteine. L-Cystathionine + H2O <=> L-Homocysteine + Ammonia + Pyruvate (R01286, EC 4.4.1.13). Catalysed by cysteine-S-conjugate beta-lyase: C5Q98_05760.
* 2-Phospho-D-glycerate <=> Phosphoenolpyruvate. 2-Phospho-D-glycerate <=> Phosphoenolpyruvate + H2O (R00658, EC 4.2.1.11). Catalysed by enolase 1/2/3: C5Q98_01180.
* 2-Phospho-D-glycerate <=> 3-Phospho-D-glycerate (R01518, EC 5.4.2.11, 5.4.2.12). Catalysed by 2,3-bisphosphoglycerate-independent phosphoglycerate mutase: C5Q98_01140; 2,3-bisphosphoglycerate-dependent phosphoglycerate mutase: C5Q98_00685.
* Ammonia <=> L-Glutamine. L-Glutamine + H2O <=> L-Glutamate + Ammonia (R00256, EC 3.5.1.2). Catalysed by glutaminase: glsA (C5Q98_05755).
* Phosphatidate <=> CDP-diacylglycerol. CTP + Phosphatidate <=> Diphosphate + CDP-diacylglycerol (R01799, EC 2.7.7.41). Catalysed by phosphatidate cytidylyltransferase: C5Q98_02555.
* Phosphatidate <=> 1-Acyl-sn-glycerol 3-phosphate. Phosphatidate + CoA <=> 1-Acyl-sn-glycerol 3-phosphate + Acyl-CoA (R02241, EC 2.3.1.51). Catalysed by 1-acyl-sn-glycerol-3-phosphate acyltransferase: C5Q98_03370, C5Q98_04380.
* 1,2-Diacyl-sn-glycerol <=> Phosphatidate. ATP + 1,2-Diacyl-sn-glycerol <=> ADP + Phosphatidate (R02240, EC 2.7.1.107). Catalysed by diacylglycerol kinase (ATP): C5Q98_01770.
* D-Ribulose 5-phosphate <=> D-Xylulose 5-phosphate (R01529, EC 5.1.3.1). Catalysed by ribulose-phosphate 3-epimerase: rpe (C5Q98_02505).
* D-Fructose 6-phosphate <=> D-Fructose 1,6-bisphosphate. ATP + D-Fructose 6-phosphate <=> ADP + D-Fructose 1,6-bisphosphate (R00756, EC 2.7.1.11). Catalysed by 6-phosphofructokinase 1: pfkA (C5Q98_01905); ATP-dependent phosphofructokinase / diphosphate-dependent phosphofructokinase: C5Q98_02245, C5Q98_03640.
* D-Fructose 1,6-bisphosphate <=> Glycerone phosphate + D-Glyceraldehyde 3-phosphate (R01068, EC 4.1.2.13). Catalysed by fructose-bisphosphate aldolase, class I: C5Q98_07150.
* D-Glyceraldehyde 3-phosphate <=> 3-Phospho-D-glyceroyl phosphate. D-Glyceraldehyde 3-phosphate + Orthophosphate + NAD+ <=> 3-Phospho-D-glyceroyl phosphate + NADH + H+ (R01061, EC 1.2.1.12). Catalysed by glyceraldehyde 3-phosphate dehydrogenase (phosphorylating): gap (C5Q98_00850).
* D-Glyceraldehyde 3-phosphate + D-Fructose 6-phosphate <=> D-Erythrose 4-phosphate + D-Xylulose 5-phosphate. D-Fructose 6-phosphate + D-Glyceraldehyde 3-phosphate <=> D-Erythrose 4-phosphate + D-Xylulose 5-phosphate (R01067, EC 2.2.1.1). Catalysed by transketolase: tkt (C5Q98_01085).
* D-Glyceraldehyde 3-phosphate + Sedoheptulose 7-phosphate <=> D-Xylulose 5-phosphate + D-Ribose 5-phosphate. Sedoheptulose 7-phosphate + D-Glyceraldehyde 3-phosphate <=> D-Ribose 5-phosphate + D-Xylulose 5-phosphate (R01641, EC 2.2.1.1). Catalysed by transketolase: tkt.
* D-Ribose 5-phosphate <=> 5-Phospho-alpha-D-ribose 1-diphosphate. ATP + D-Ribose 5-phosphate <=> AMP + 5-Phospho-alpha-D-ribose 1-diphosphate (R01049, EC 2.7.6.1). Catalysed by ribose-phosphate pyrophosphokinase: C5Q98_03140, C5Q98_03145.
* D-Ribose 5-phosphate <=> D-Ribulose 5-phosphate (R01056, EC 5.3.1.6). Catalysed by ribose 5-phosphate isomerase B: rpiB (C5Q98_01640).
* D-Fructose 6-phosphate <=> D-Fructose 1,6-bisphosphate. Diphosphate + D-Fructose 6-phosphate <=> Orthophosphate + D-Fructose 1,6-bisphosphate (R00764, EC 2.7.1.90). Catalysed by ATP-dependent phosphofructokinase / diphosphate-dependent phosphofructokinase: C5Q98_02245, C5Q98_03640.
* Indole <=> L-Tryptophan. L-Serine + Indole <=> L-Tryptophan + H2O (R00674, EC 4.2.1.20). Catalysed by tryptophan synthase beta chain: trpB.
* D-Glucose 1-phosphate <=> alpha-D-Glucose 6-phosphate (R00959, EC 5.4.2.2). Catalysed by phosphoglucomutase: C5Q98_06610.
* alpha-D-Glucose 6-phosphate <=> beta-D-Glucose 6-phosphate (R02739, EC 5.3.1.9). Catalysed by glucose-6-phosphate isomerase: C5Q98_02845.
* beta-D-Glucose 6-phosphate <=> D-Glucono-1,5-lactone 6-phosphate. beta-D-Glucose 6-phosphate + NADP+ <=> D-Glucono-1,5-lactone 6-phosphate + NADPH + H+ (R02736, EC 1.1.1.363, 1.1.1.49). Catalysed by glucose-6-phosphate 1-dehydrogenase: C5Q98_01540.
* 6-Phospho-D-gluconate <=> D-Ribulose 5-phosphate. 6-Phospho-D-gluconate + NADP+ <=> D-Ribulose 5-phosphate + CO2 + NADPH + H+ (R01528, EC 1.1.1.44). Catalysed by 6-phosphogluconate dehydrogenase: C5Q98_01545.
* 6-Phospho-D-gluconate <=> D-Ribulose 5-phosphate. 6-Phospho-D-gluconate + NAD+ <=> D-Ribulose 5-phosphate + CO2 + NADH + H+ (R10221, EC 1.1.1.343). Catalysed by 6-phosphogluconate dehydrogenase: C5Q98_01545.
* beta-D-Glucose 6-phosphate <=> D-Glucono-1,5-lactone 6-phosphate. beta-D-Glucose 6-phosphate + NAD+ <=> D-Glucono-1,5-lactone 6-phosphate + NADH + H+ (R10907, EC 1.1.1.363). Catalysed by glucose-6-phosphate 1-dehydrogenase: C5Q98_01540.
* alpha-D-Glucose 6-phosphate <=> beta-D-Fructose 6-phosphate (R02740, EC 5.3.1.9). Catalysed by glucose-6-phosphate isomerase: C5Q98_02845.
* alpha-D-Glucose 6-phosphate <=> D-Fructose 6-phosphate (R13199, EC 5.3.1.9). Catalysed by glucose-6-phosphate isomerase: C5Q98_02845.
* D-Glucose 1-phosphate <=> D-Glucose 6-phosphate (R08639, EC 5.4.2.2). Catalysed by phosphoglucomutase: C5Q98_06610.
* D-Glucose 6-phosphate <=> D-Glucose. ATP + D-Glucose <=> ADP + D-Glucose 6-phosphate (R00299, EC 2.7.1.1). Catalysed by hexokinase: C5Q98_06700.
* D-Glucose 6-phosphate <=> D-Fructose 6-phosphate (R00771, EC 5.3.1.9). Catalysed by glucose-6-phosphate isomerase: C5Q98_02845.
* 1D-myo-Inositol 3-phosphate <=> myo-Inositol. 1D-myo-Inositol 3-phosphate + H2O <=> myo-Inositol + Orthophosphate (R01187, EC 3.1.3.25). Catalysed by myo-inositol-1(or 4)-monophosphatase: C5Q98_00020.
* Starch <=> D-Glucose 1-phosphate. Starch + Orthophosphate <=> Amylose + D-Glucose 1-phosphate (R02111, EC 2.4.1.1). Catalysed by glycogen phosphorylase: C5Q98_03360; 4-alpha-glucanotransferase: malQ (C5Q98_04485), malQ (C5Q98_04490); pullulanase: pulA (C5Q98_05640).
* Starch <=> Maltose + Dextrin. Starch <=> Dextrin + Maltose (R02112, EC 3.2.1.1). Catalysed by alpha-amylase: C5Q98_04450, C5Q98_06945.
* Maltodextrin <=> Maltose. Maltodextrin + H2O <=> Maltose (R11262, EC 3.2.1.1). Catalysed by alpha-amylase: C5Q98_04450, C5Q98_06945.
* L-Threonine <=> Glycine. L-Threonine <=> Glycine + Acetaldehyde (R00751, EC 4.1.2.48). Catalysed by threonine aldolase: C5Q98_00670.
* Aminofructose 6-phosphate <=> Iminoerythrose 4-phosphate. Aminofructose 6-phosphate + D-Ribose 5-phosphate <=> Iminoerythrose 4-phosphate + Sedoheptulose 7-phosphate (R06590, EC 2.2.1.1). Catalysed by transketolase: tkt.
* AMP <=> ADP. ATP + AMP <=> 2 ADP (R00127, EC 2.7.4.3). Catalysed by adenylate kinase: C5Q98_01350.
* IMP <=> Xanthosine 5'-phosphate. IMP + NAD+ + H2O <=> Xanthosine 5'-phosphate + NADH + H+ (R01130, EC 1.1.1.205). Catalysed by IMP dehydrogenase: C5Q98_04340.
* Xanthosine 5'-phosphate <=> Xanthine. Xanthosine 5'-phosphate + Diphosphate <=> Xanthine + 5-Phospho-alpha-D-ribose 1-diphosphate (R02142, EC 2.4.2.22, 2.4.2.8). Catalysed by hypoxanthine phosphoribosyltransferase: hpt (C5Q98_03170), C5Q98_06005; xanthine phosphoribosyltransferase: C5Q98_07290.
* L-Asparagine <=> L-Aspartate. ATP + L-Aspartate + Ammonia <=> AMP + Diphosphate + L-Asparagine (R00483, EC 6.3.1.1). Catalysed by aspartate--ammonia ligase: C5Q98_00635.
* L-Asparagine <=> L-Aspartate. L-Asparagine + H2O <=> L-Aspartate + Ammonia (R00485, EC 3.5.1.1). Catalysed by L-asparaginase: C5Q98_01865.
* (S)-Lactate <=> Pyruvate. (S)-Lactate + NAD+ <=> Pyruvate + NADH + H+ (R00703, EC 1.1.1.27). Catalysed by L-lactate dehydrogenase: C5Q98_05635.
* alpha-D-Glucose <=> beta-D-Glucose (R01602, EC 5.1.3.3). Catalysed by aldose 1-epimerase: C5Q98_05145.
* beta-D-Glucose <=> beta-D-Glucose 6-phosphate. ATP + beta-D-Glucose <=> ADP + beta-D-Glucose 6-phosphate (R01600, EC 2.7.1.1). Catalysed by hexokinase: C5Q98_06700.
* Apo-[acyl-carrier protein] <=> Acyl-carrier protein. CoA + Apo-[acyl-carrier protein] <=> Adenosine 3',5'-bisphosphate + Acyl-carrier protein (R01625, EC 2.7.8.7). Catalysed by holo-[acyl-carrier protein] synthase: C5Q98_07475.
* alpha-D-Glucose <=> alpha-D-Glucose 6-phosphate. ATP + alpha-D-Glucose <=> ADP + alpha-D-Glucose 6-phosphate (R01786, EC 2.7.1.1). Catalysed by hexokinase: C5Q98_06700.
* Bilirubin beta-diglucuronide <=> D-Urobilinogen. Bilirubin beta-diglucuronide + 2 H2O + 3 Reduced acceptor <=> D-Urobilinogen + 2 D-Glucuronate + 3 Acceptor (R04979, EC 3.2.1.31). Catalysed by beta-glucuronidase: C5Q98_05490.
* Prunasin <=> Mandelonitrile. Prunasin + H2O <=> Mandelonitrile + D-Glucose (R02558, EC 3.2.1.21). Catalysed by beta-glucosidase: C5Q98_00250, C5Q98_05595, C5Q98_06895.
* Prunasin <=> Amygdalin. Prunasin + D-Glucose <=> Amygdalin + H2O (R02985, EC 3.2.1.21). Catalysed by beta-glucosidase: C5Q98_00250, C5Q98_05595, C5Q98_06895.
* Links Sinigrin and Sinigrin-6-phosphate. Sinigrin + Protein N(pi)-phospho-L-histidine <=> Sinigrin-6-phosphate + Protein histidine (R13791, EC 2.7.1.-). Catalysed by beta-glucoside PTS system EIICBA component: C5Q98_00450.
* D-Fructose <=> D-Fructose 6-phosphate. ATP + D-Fructose <=> ADP + D-Fructose 6-phosphate (R00760, EC 2.7.1.1, 2.7.1.4). Catalysed by hexokinase: C5Q98_06700; fructokinase: C5Q98_04735.

## Modules complete in this genome
* Cysteine biosynthesis, serine => cysteine (M00021)
